Glucose Exchange in Faecalibacterium prausnitzii
Subsystem of Faecalibacterium prausnitzii A2-165 (SysBioChalmers/GEM2CB_model), a genome-scale metabolic model of Faecalibacterium prausnitzii. It holds 1 reaction.

Boundary reactions, boundary, leaves the system: D-Glucose_C6H12O6.